AGORA2 Exiguobacterium nov ERR2221364: Lysine metabolism
Organism: Exiguobacterium nov ERR2221364
6 reactions and 5 genes.

- 2-Oxoglutarate + N6-Acetyl-LL-2,6-diaminoheptanedioate ⇌ N Acetyl L 2 amino 6 oxopimelate + L-glutamate in the cytosol. Acetyl-L,L-diaminopimelate aminotransferase (EC 2.6.1.-), encoded by ERR2221364.contigs.RAST.CDS.2737.
- H2O + N6-Acetyl-LL-2,6-diaminoheptanedioate → LL-2,6-Diaminoheptanedioate + Acetate in the cytosol. N-acetyl-L,L-diaminopimelate deacetylase irreversible, encoded by ERR2221364.contigs.RAST.CDS.3012.
- LL-2,6-Diaminoheptanedioate ⇌ meso-2,6-Diaminoheptanedioate in the cytosol. diaminopimelate epimerase (EC 5.1.1.7), encoded by ERR2221364.contigs.RAST.CDS.2570.
- meso-2,6-Diaminoheptanedioate + H+ → CO2 + L-lysine in the cytosol. diaminopimelate decarboxylase (EC 4.1.1.20), encoded by ERR2221364.contigs.RAST.CDS.2569.
- H+ + L-lysine → 1,5-Diaminopentane + CO2 in the cytosol. lysine decarboxylase (EC 4.1.1.18), encoded by ERR2221364.contigs.RAST.CDS.3025.
- L-2-Amino-6-oxopimelate → H2O + H+ + 2,3,4,5-Tetrahydrodipicolinate in the cytosol. L-2-Amino-6-oxopimelate conversion to 2,3,4,5-Tetrahydrodipicolinate (spontaneous), no gene assigned.

Genes: ERR2221364.contigs.RAST.CDS.2737, ERR2221364.contigs.RAST.CDS.3012, ERR2221364.contigs.RAST.CDS.2569, ERR2221364.contigs.RAST.CDS.2570, ERR2221364.contigs.RAST.CDS.3025